De Novo Triacylglycerol Biosynthesis TG(a-25:0/18:0/12:0) (SMP0038939, PW039843)

Organism: Homo sapiens
Category: Metabolic

Steps:
1. NADH + Dihydroxyacetone phosphate + Hydrogen Ion => NAD + Glycerol 3-phosphate; catalysed by Glycerol-3-phosphate dehydrogenase [NAD(+)], cytoplasmic (GPD1)
2. Anteisopentacosanoyl-CoA + Glycerol 3-phosphate => Coenzyme A + LPA(a-25:0/0:0); catalysed by Glycerol-3-phosphate acyltransferase 1, mitochondrial (GPAM)
3. LPA(a-25:0/0:0) + Stearoyl-CoA => Coenzyme A + PA(a-25:0/18:0); catalysed by 1-acyl-sn-glycerol-3-phosphate acyltransferase alpha (AGPAT1)
4. Water + PA(a-25:0/18:0) => DG(a-25:0/18:0/0:0) + Phosphate; catalysed by Phosphatidate phosphatase LPIN1 (LPIN1)
5. DG(a-25:0/18:0/0:0) + Lauroyl-CoA => Coenzyme A + TG(a-25:0/18:0/12:0); catalysed by Diacylglycerol O-acyltransferase 1 (DGAT1)

Linked pathways:
Glycolysis via Dihydroxyacetone phosphate

Proteins:
Glycerol-3-phosphate acyltransferase 1, mitochondrial (GPAM, Q9HCL2); Glycerol-3-phosphate dehydrogenase [NAD(+)], cytoplasmic (GPD1, P21695); 1-acyl-sn-glycerol-3-phosphate acyltransferase alpha (AGPAT1, Q99943); Diacylglycerol O-acyltransferase 1 (DGAT1, O75907); Phosphatidate phosphatase LPIN1 (LPIN1, Q14693)

Metabolites:
Anteisopentacosanoyl-CoA; Coenzyme A; DG(a-25:0/18:0/0:0); Dihydroxyacetone phosphate; Glycerol 3-phosphate; Hydrogen Ion; LPA(a-25:0/0:0); Lauroyl-CoA; NAD; NADH; PA(a-25:0/18:0); Phosphate; Stearoyl-CoA; TG(a-25:0/18:0/12:0); Water

Description:
A triglyceride (TG, triacylglycerol, TAG, or triacylglyceride) is an ester derived from glycerol and three fatty acids. Triglycerides are the main constituents of body fat in humans and other animals, as well as vegetable fat. They are also present in the blood to enable the bidirectional transference of adipose fat and blood glucose from the liver, and are a major component of human skin oils. (Wikipedia) De novo biosynthesis of triglycerides is also known as the phosphatidic acid pathway, and it is mainly associated with the liver and adipose tissue. All membrane-localized enzymes are coloured dark green in the image. First, dihydroxyacetone phosphate (or glycerone phosphate) from glycolysis is used by the cytosolic enzyme glycerol-3-phosphate dehydrogenase [NAD(+)] to synthesize sn-glycerol 3-phosphate. Second, the mitochondrial outer membrane enzyme glycerol-3-phosphate acyltransferase esterifies an acyl-group to the sn-1 position of sn-glycerol 3-phosphate to form 1-acyl-sn-glycerol 3-phosphate (lysophosphatidic acid or LPA). The next three steps are localized to the endoplasmic reticulum membrane. The enzyme 1-acyl-sn-glycerol-3-phosphate acyltransferase converts LPA into phosphatidic acid (1,2-diacyl-sn-glycerol 3-phosphate) by esterifying an acyl-group to the sn-2 position of the glycerol backbone. Next, magnesium-dependent phosphatidate phosphatase catalyzes the conversion of phosphatidic acid into diacylglycerol. Last, the enzyme diacylglycerol O-acyltransferase synthesizes triacylglycerol from diacylglycerol and a fatty acyl-CoA.

References:
PMID 18238778, PMID 21873652, PMID 16214399, PMID 8944226, PMID 24549054, PMID 7772607, PMID 14702039, PMID 17974005